Gut microbiome atlas model msp_0063: Phosphonate and phosphinate metabolism
Organism: Bacteroides clarus (metagenomic species pangenome msp_0063)
6 reactions.
The model file names no subsystems; reactions are grouped by the subsystem or pathway that their identifiers have in BiGG, VMH, KEGG or MetaCyc, so a group may be only a fragment of its pathway.

1. Phosphoenolpyruvate 2,3-phosphonomutase (rxn00462), EC 5.4.2.9
   Phosphoenolpyruvate -> H+ + 3-Phosphonopyruvate  (cytosol)

2. 3-phosphonopyruvate carboxy-lyase (rxn02845), EC 4.1.1.82
   H+ + 3-Phosphonopyruvate -> CO2 + Phosphonoacetaldehyde  (cytosol)

3. 2-Phosphonoacetaldehyde phosphonohydrolase (rxn00537), EC 3.11.1.1
   H2O + Phosphonoacetaldehyde -> Phosphate + Acetaldehyde  (cytosol)

4. (2-Aminoethyl)phosphonate:pyruvate aminotransferase (rxn02900), EC 2.6.1.37
   Pyruvate + Ciliatine <-> L-Alanine + Phosphonoacetaldehyde  (cytosol)

5. CTP:choline-phosphate cytidylyltransferase (rxn01885), EC 2.7.7.15
   CTP + H+ + 2-Trimethylaminoethylphosphonate <-> PPi + CMP-2-trimethylaminoethylphosphonate  (cytosol)

6. acetyl-CoA:demethylphosphinothricin N-acetyltransferase (rxn14043), EC 2.3.1.-, 2.3.1.183
   Acetyl-CoA + Demethylphosphinothricin <-> CoA + N-Adpt  (cytosol)